One subsystem of ZS_bin_23_pep (JianfengLiu1/Biohydrogen_GEMs_iMeta), a genome-scale metabolic model of an organism or community that the file does not name: 5 reactions and 2 genes.
The model file names no subsystems; reactions are grouped by the subsystem or pathway that their identifiers have in BiGG, VMH, KEGG or MetaCyc, so a group may be only a fragment of its pathway.

reaction | equation | compartment | EC | gene rule | PMID
Glycerophosphodiester phosphodiesterase (Glycerophosphocholine) | Sn-Glycero-3-phosphocholine + H2O => Choline + Glycerol 3-phosphate + H+ | extracellular space | - | ZS_bin_23_GM001328 | -
Glycerophosphodiester phosphodiesterase (Glycerophosphoethanolamine) | Glycerophosphoglycerol + H2O => Glycerol 3-phosphate + Glycerol + H+ | extracellular space | - | ZS_bin_23_GM001328 | -
Glycerophosphodiester phosphodiesterase (Glycerophosphoserine) | Glycerophosphoserine + H2O => Glycerol 3-phosphate + H+ + L-Serine | extracellular space | - | ZS_bin_23_GM001328 | -
Glycerophosphodiester phosphodiesterase (Glycerophosphoglycerol) | Glycerophosphoglycerol [extracellular space] + H2O [cytosol] => Glycerol 3-phosphate [cytosol] + Glycerol [cytosol] + H+ [cytosol] | several | - | ZS_bin_23_GM001328 | -
NAD diphosphatase, peroxisomal | H2O + NAD+ <=> AMP + NMN + 2 H+ | cytosol | - | ZS_bin_23_GM000620 | -

Genes: ZS_bin_23_GM001328, ZS_bin_23_GM000620

Subsystem: Lipid Metabolism